Beta oxidation of phytanic acid (peroxisomal) in Homo sapiens
Subsystem of HMR2 (ImNotaGit/MTA), a genome-scale metabolic model of Homo sapiens. It holds 21 reactions and 20 genes.

reaction | equation | compartment | EC | gene rule | PMID
HMR_3480 | AMP + phytanoyl-CoA + PPi ⇌ ATP + CoA + phytanic acid | cytosol | 6.2.1.24 | SLC27A2 | -
HMR_3482 | AMP + phytanoyl-CoA + PPi ⇌ ATP + CoA + phytanic acid | peroxisome | 6.2.1.24 | SLC27A2 | -
HMR_3484 | AKG + O2 + phytanoyl-CoA → 2-hydroxyphytanoyl-CoA + CO2 + succinate | peroxisome | 1.14.11.18 | PHYH | -
HMR_3486 | 2-hydroxyphytanoyl-CoA → 2(S)-pristanal + formyl-CoA | peroxisome | 4.1.-.- | HACL1 or KRTAP11-1 | -
HMR_3488 | 2(S)-pristanal + H2O + NAD+ → (2R,6S,10S)-pristanate + H+ + NADH | peroxisome | 1.14.11.18 | PHYH | -
HMR_3489 | (2R,6S,10S)-pristanate + ATP + CoA ⇌ (2S)-pristanoyl-CoA + AMP + PPi | peroxisome | 6.2.1.3 | ACSL4 or ACSBG1 or ACOT2 or ACSL3 or ACSBG2 or SLC27A2 or ACSL1 or ACSL6 or ACOT4 or ACSL5 | -
Alpha-Methylacyl Coenzyme A Racemase | (2R)-pristanoyl-CoA ⇌ (2S)-pristanoyl-CoA | peroxisome | 5.1.99.4 | AMACR | -
HMR_3498 | (2S)-pristanoyl-CoA + O2 → H2O2 + trans-2,3-dehydropristanoyl-CoA | peroxisome | 1.3.3.6 | ACOX3 or ACOX1 | -
HMR_3501 | H2O + trans-2,3-dehydropristanoyl-CoA → 3-hydroxypristanoyl-CoA | peroxisome | 4.2.1.17 | EHHADH | -
HMR_3503 | 3-hydroxypristanoyl-CoA + NAD+ → 3-ketopristanoyl-CoA + H+ + NADH | peroxisome | 1.1.1.35, 1.1.1.211 | EHHADH or HSD17B4 | -
4, 8, 12-Trimethyltridecanoyl Coenzyme A:Propanoyl Coenzyme A C2-4, 8, 12-Trimethyltridecanoyltransferase | 3-ketopristanoyl-CoA + CoA → 4,8,12-trimethyltridecanoyl-CoA + propanoyl-CoA | peroxisome | 2.3.1.154 | ACAA1 or MYO5B | -
HMR_3506 | 4,8,12-trimethyltridecanoyl-CoA + O2 → (4R,8R,12R)-trimethyl-(2E)-tridecenoyl-CoA + H2O2 | peroxisome | 1.3.3.6 | ACOX3 or ACOX1 | -
HMR_3508 | (4R,8R,12R)-trimethyl-(2E)-tridecenoyl-CoA + H2O → 3(R)-hydroxy-(4R,8R,12R)-trimethyl-tridecanoyl-CoA | peroxisome | 4.2.1.17 | EHHADH | -
HMR_3509 | 3(R)-hydroxy-(4R,8R,12R)-trimethyl-tridecanoyl-CoA + NAD+ → 3-oxo-(4R,8R,12R)-trimethyl-tridecanoyl-CoA + H+ + NADH | peroxisome | 1.1.1.35, 1.1.1.211 | EHHADH or HSD17B4 | -
HMR_3510 | 3-oxo-(4R,8R,12R)-trimethyl-tridecanoyl-CoA + CoA → (2R,6R,10R)-trimethyl-hendecanoyl-CoA + acetyl-CoA | peroxisome | 2.3.1.16 | ACAA1 or MYO5B | -
HMR_3511 | (2R,6R,10R)-trimethyl-hendecanoyl-CoA → (2S,6R,10R)-trimethyl-hendecanoyl-CoA | peroxisome | 5.1.99.4 | AMACR | -
HMR_3512 | (2S,6R,10R)-trimethyl-hendecanoyl-CoA + O2 → (2S,6R,10R)-trimethyl-(2E)-hendecenoyl-CoA + H2O2 | peroxisome | 1.3.3.6 | ACOX3 or ACOX1 | -
HMR_3513 | (2S,6R,10R)-trimethyl-(2E)-hendecenoyl-CoA + H2O → 3(R)-hydroxy-(2S,6R,10)-trimethyl-hendecanoyl-CoA | peroxisome | 4.2.1.17 | EHHADH | -
HMR_3514 | 3(R)-hydroxy-(2S,6R,10)-trimethyl-hendecanoyl-CoA + NAD+ → 3-oxo-(2S,6R,10R)-trimethyl-hendecanoyl-CoA + H+ + NADH | peroxisome | 1.1.1.35, 1.1.1.211 | EHHADH or HSD17B4 | -
HMR_3515 | 3-oxo-(2S,6R,10R)-trimethyl-hendecanoyl-CoA + CoA → 4(R),8-dimethyl-nonanoyl-CoA + propanoyl-CoA | peroxisome | 2.3.1.154 | ACAA1 or MYO5B | -
HMR_3493 | (2R)-pristanoyl-CoA + AMP + PPi ⇌ ATP + CoA + pristanic acid | peroxisome | 6.2.1.- | SLC27A2 | -